One subsystem of Path2Models BMID000000140372, a genome-scale metabolic model of Cryptococcus neoformans var. neoformans serotype D (strain JEC21 / ATCC MYA-565): 24 reactions and 31 genes.
The model assigns no subsystems; reactions are grouped by the KEGG pathway of their KEGG reaction, so a group may be only a fragment of its pathway. Arrows are two-way because the pipeline did not curate directions.

1. 10-Formyltetrahydrofolate:L-methionyl-tRNA N-formyltransferase, EC 2.1.2.9
   (6S)-5,6,7,8-tetrahydrofolate + N-formylmethionyl-tRNA(fMet) <-> 10-formyltetrahydrofolate(2-) + Met-tRNA(Met)  (intracellular)
   Genes: CNE04140
   KEGG R03940

2. L-Methionine:tRNAMet ligase (AMP-forming), EC 6.1.1.10
   H(+) + diphosphate(3-) + AMP + Met-tRNA(Met) <-> ATP + L-methionine zwitterion + tRNA(Met)  (intracellular)
   Genes: CNA00060 or CND04250
   KEGG R03659

3. L-Cysteine:tRNA(Cys) ligase (AMP-forming), EC 6.1.1.16
   H(+) + ATP + L-cysteine zwitterion + tRNA(Cys) <-> diphosphate(3-) + AMP + L-cysteinyl-tRNA(Cys)  (intracellular)
   Genes: CNB00900
   KEGG R03650

4. L-glutamate:tRNA(Glu) ligase (AMP-forming), EC 6.1.1.17, 6.1.1.24
   ATP + L-glutamate + tRNA(Glu) <-> diphosphate(3-) + AMP + L-glutamyl-tRNA(Glu)  (intracellular)
   Genes: CNF00070 or CNK01030
   KEGG R05578

5. Glu-tRNA(Gln):L-glutamine amido-ligase(ADP-forming), EC 6.3.5.7
   H2O + ATP + L-glutamine zwitterion + L-glutamyl-tRNA(Glu) <-> 2 H(+) + ADP + L-glutamate + Gln-tRNA(Gln) + phosphate  (intracellular)
   Genes: CND04950 or CNG00570
   KEGG R03905

6. L-Glutamine:tRNA(Gln) ligase (AMP-forming), EC 6.1.1.18
   H(+) + diphosphate(3-) + AMP + Gln-tRNA(Gln) <-> ATP + L-glutamine zwitterion + tRNA(Gln)  (intracellular)
   Genes: CNA00740
   KEGG R03652

7. Asp-tRNA(Asn):L-glutamine amido-ligase (ADP-forming), EC 6.3.5.6
   H2O + ATP + L-glutamine zwitterion + L-aspartyl-tRNA(Asn) <-> 2 H(+) + ADP + L-glutamate + Asn-tRNA(Asn) + phosphate  (intracellular)
   Genes: CND04950 or CNG00570
   KEGG R04212

8. L-Asparagine:tRNA(Asn) ligase (AMP-forming), EC 6.1.1.22
   H(+) + diphosphate(3-) + AMP + Asn-tRNA(Asn) <-> L-asparagine zwitterion + ATP + tRNA(Asn)  (intracellular)
   Genes: CND03890 or CNE01390
   KEGG R03648

9. L-Isoleucine:tRNA(Ile) ligase (AMP-forming), EC 6.1.1.5
   H(+) + diphosphate(3-) + AMP + L-isoleucyl-tRNA(Ile) <-> L-isoleucine zwitterion + ATP + tRNA(Ile)  (intracellular)
   Genes: CNA02290 or CNN01660
   KEGG R03656

10. L-Histidine:tRNA(His) ligase (AMP-forming), EC 6.1.1.21
   H(+) + diphosphate(3-) + AMP + L-histidyl-tRNA(His) <-> L-histidine zwitterion + ATP + tRNA(His)  (intracellular)
   Genes: CNC06400
   KEGG R03655

11. L-Phenylalanine:tRNA(Ala) ligase (AMP-forming), EC 6.1.1.20
   H(+) + diphosphate(3-) + AMP + L-phenylalanyl-tRNA(Phe) <-> ATP + tRNA(Phe) + L-phenylalanine  (intracellular)
   Genes: CNC03850 or CNC06600 or CNJ02270
   KEGG R03660

12. L-Arginine:tRNA(Arg) ligase (AMP-forming), EC 6.1.1.19
   2 H(+) + diphosphate(3-) + AMP + Arg-tRNA(Arg) <-> ATP + L-argininium(1+) + tRNA(Arg)  (intracellular)
   Genes: CNG01310
   KEGG R03646

13. glycine:tRNA(Gly) ligase (AMP-forming), EC 6.1.1.14
   H(+) + diphosphate(3-) + AMP + glycyl-tRNA(Gly) <-> glycine + ATP + tRNA(Gly)  (intracellular)
   Genes: CNF00730
   KEGG R03654

14. L-Aspartate:tRNA(Asp) ligase (AMP-forming), EC 6.1.1.12, 6.1.1.23
   ATP + L-aspartate(1-) + tRNA(Asp) <-> diphosphate(3-) + AMP + L-aspartyl-tRNA(Asn)  (intracellular)
   Genes: CND06300 or CNK02350
   KEGG R05577

15. L-Serine:tRNA(Ser) ligase (AMP-forming), EC 6.1.1.11
   H(+) + diphosphate(3-) + AMP + L-seryl-tRNA(Ser) <-> ATP + L-serine + tRNA(Ser)  (intracellular)
   Genes: CNB00380 or CND05490
   KEGG R03662

16. L-serine:tRNASec ligase (AMP-forming), EC 6.1.1.11
   H(+) + ATP + L-serine + tRNA(Sec) <-> diphosphate(3-) + AMP + L-seryl-tRNA(Sec)  (intracellular)
   Genes: CNB00380 or CND05490
   KEGG R08218

17. L-Valine:tRNAVal ligase (AMP-forming), EC 6.1.1.9
   H(+) + diphosphate(3-) + AMP + L-valyl-tRNA(Val) <-> L-valine zwitterion + ATP + tRNA(Val)  (intracellular)
   Genes: CNB01880
   KEGG R03665

18. L-Alanine:tRNA(Ala) ligase (AMP-forming), EC 6.1.1.7
   H(+) + diphosphate(3-) + AMP + Ala-tRNA(Ala) <-> ATP + L-alanine zwitterion + tRNA(Ala)  (intracellular)
   Genes: CNF02520
   KEGG R03038

19. L-Lysine:tRNALys ligase (AMP-forming), EC 6.1.1.6
   H(+) + ATP + L-lysinium(1+) + MNXM95609 <-> diphosphate(3-) + AMP + L-lysyl-tRNA(Lys)  (intracellular)
   Genes: CNI03160
   KEGG R03658

20. L-Leucine:tRNA(Leu) ligase (AMP-forming), EC 6.1.1.4
   H(+) + diphosphate(3-) + AMP + Leu-tRNA(Leu) <-> L-leucine zwitterion + ATP + tRNA(Leu)  (intracellular)
   Genes: CNM01290
   KEGG R03657

21. L-Threonine:tRNA(Thr) ligase (AMP-forming), EC 6.1.1.3
   H(+) + diphosphate(3-) + AMP + L-threonyl-tRNA(Thr) <-> L-threonine zwitterion + ATP + tRNA(Thr)  (intracellular)
   Genes: CNB00480
   KEGG R03663

22. L-Tryptophan -tRNA(Trp) ligase (AMP-forming), EC 6.1.1.2
   H(+) + diphosphate(3-) + AMP + L-tryptophyl-tRNA(Trp) <-> ATP + tRNA(Trp) + L-tryptophan zwitterion  (intracellular)
   Genes: CNJ00430
   KEGG R03664

23. L-Tyrosine:tRNA(Tyr) ligase (AMP-forming), EC 6.1.1.1
   H(+) + diphosphate(3-) + AMP + L-tyrosyl-tRNA(Tyr) <-> ATP + L-tyrosine zwitterion + tRNA(Tyr)  (intracellular)
   Genes: CNJ03200
   KEGG R02918

24. L-proline:tRNA(Pro) ligase (AMP-forming), EC 6.1.1.15
   H(+) + diphosphate(3-) + AMP + L-prolyl-tRNA(Pro) <-> L-proline + ATP + tRNA(Pro)  (intracellular)
   Genes: CNB05640
   KEGG R03661

Subsystem: Aminoacyl-tRNA biosynthesis